Transport reactions in Homo sapiens (part 2 of 21)
Subsystem of blankName (saracardoso/Metabolic_Models), a genome-scale metabolic model of Homo sapiens. It holds 4034 reactions and 586 genes.

reaction | equation | compartment | EC | gene rule | PMID
Transport of Phosphoenolpyruvate | HCO3- [extracellular] + PEP [cytosol] <-> HCO3- [cytosol] + PEP [extracellular] | several | 1.5.1.2 | - | -
MAR01900 | HCO3- [cytosol] + noradrenaline [extracellular] + S-glutathionyl-ethacrynic acid [cytosol] -> HCO3- [extracellular] + noradrenaline [cytosol] + S-glutathionyl-ethacrynic acid [extracellular] | several | - | SLC7A9 or SLCO1A2 or SLCO1B3 | 14579113 Closed in the default model.
Transport of Deoxycholate, Antiport with Bicarbonate | 3alpha,12alpha-dihydroxy-5beta-cholanate [cytosol] + HCO3- [extracellular] -> HCO3- [cytosol] + 3alpha,12alpha-dihydroxy-5beta-cholanate [extracellular] | several | - | - | 9334206 Closed in the default model.
MAR01901 | glutathionyl-leukotriene C4 [cytosol] + HCO3- [cytosol] + serotonin [extracellular] -> glutathionyl-leukotriene C4 [extracellular] + HCO3- [extracellular] + serotonin [cytosol] | several | - | SLC7A9 or SLCO1A2 or SLCO1B3 | 14579113 Closed in the default model.
Transport of Taurodeoxycholate, Antiport with Bicarbonate | HCO3- [extracellular] + taurodeoxycholate [cytosol] <-> HCO3- [cytosol] + taurodeoxycholate [extracellular] | several | - | - | 9334206
MAR01902 | HCO3- [cytosol] + serotonin [extracellular] + S-glutathionyl-2-4-dinitrobenzene [cytosol] -> HCO3- [extracellular] + serotonin [cytosol] + S-glutathionyl-2-4-dinitrobenzene [extracellular] | several | - | SLC7A9 or SLCO1A2 or SLCO1B3 | 14579113 Closed in the default model.
Transport of 5Beta-Cholestane-3Alpha, 7Alpha, 12Alpha, 24S, 25-Pentol, Atiport with Bicarbonate | HCO3- [extracellular] + 5beta-cholestane-3alpha,7alpha,12alpha,24s,25-pentol [cytosol] <-> HCO3- [cytosol] + 5beta-cholestane-3alpha,7alpha,12alpha,24s,25-pentol [extracellular] | several | - | - | 9334206
MAR01903 | HCO3- [cytosol] + serotonin [extracellular] + S-glutathionyl-ethacrynic acid [cytosol] -> HCO3- [extracellular] + serotonin [cytosol] + S-glutathionyl-ethacrynic acid [extracellular] | several | - | SLC7A9 or SLCO1A2 or SLCO1B3 | 14579113 Closed in the default model.
Malonate Transport, Antiport with Bicarbonate | HCO3- [extracellular] + malonate [cytosol] -> HCO3- [cytosol] + malonate [extracellular] | several | - | - | 3627105 Closed in the default model.
MAR01904 | acetylcholine [extracellular] + glutathionyl-leukotriene C4 [cytosol] + HCO3- [cytosol] -> acetylcholine [cytosol] + glutathionyl-leukotriene C4 [extracellular] + HCO3- [extracellular] | several | - | SLC7A9 or SLCO1A2 or SLCO1B3 | 14579113 Closed in the default model.
MAR06245 | acetylcholine [cytosol] -> acetylcholine [extracellular] | several | - | SLC22A2 or SLC22A3 or SLC22A1 | 12883891 Closed in the default model.
MAR01905 | acetylcholine [extracellular] + HCO3- [cytosol] + S-glutathionyl-2-4-dinitrobenzene [cytosol] -> acetylcholine [cytosol] + HCO3- [extracellular] + S-glutathionyl-2-4-dinitrobenzene [extracellular] | several | - | SLC7A9 or SLCO1A2 or SLCO1B3 | 14579113 Closed in the default model.
MAR07681 | 3 acetylcholine [cytosol] + 2 ATP [cytosol] + 2 H2O [cytosol] -> 3 acetylcholine [extracellular] + 2 ADP [cytosol] + 2 H+ [cytosol] + 2 Pi [cytosol] | several | - | SLC18A3 | - Closed in the default model.
MAR01906 | acetylcholine [extracellular] + HCO3- [cytosol] + S-glutathionyl-ethacrynic acid [cytosol] -> acetylcholine [cytosol] + HCO3- [extracellular] + S-glutathionyl-ethacrynic acid [extracellular] | several | - | SLC7A9 or SLCO1A2 or SLCO1B3 | 14579113 Closed in the default model.
MAR08363 | acetylcholine [cytosol] -> acetylcholine [nucleus] | several | - | - | - Closed in the default model.
Acetylcholine Secretion via Secretory Vesicle (ATP Driven) | acetylcholine [cytosol] + ATP [cytosol] + H2O [cytosol] -> acetylcholine [extracellular] + ADP [cytosol] + H+ [cytosol] + Pi [cytosol] | several | - | SLC18A3 | 12827358, 15383652 Closed in the default model.
MAR06216 | acetylcholine [extracellular] + GSH [cytosol] + HCO3- [cytosol] -> acetylcholine [cytosol] + GSH [extracellular] + HCO3- [extracellular] | several | - | SLCO1A2 and SLCO1B3 | 14579113 Closed in the default model.
Ursodeoxycholic acid 3-sulfate transport via bicarbonate countertransport | HCO3- [cytosol] + Ursodeoxycholic acid 3-sulfate [extracellular] <-> HCO3- [extracellular] + Ursodeoxycholic acid 3-sulfate [cytosol] | several | - | SLCO1B3 or SLCO1B1 | 19131563
Ursodeoxycholic acid 3-sulfate ABC bile acid transporter | ATP [cytosol] + H2O [cytosol] + Ursodeoxycholic acid 3-sulfate [cytosol] -> ADP [cytosol] + H+ [cytosol] + Pi [cytosol] + Ursodeoxycholic acid 3-sulfate [extracellular] | several | - | ABCC2 or ABCC3 or ABCG2 or ABCC4 | 19131563, 25210150 Closed in the default model.
MAR01907 | dopamine [extracellular] + glutathionyl-leukotriene C4 [cytosol] + HCO3- [cytosol] -> dopamine [cytosol] + glutathionyl-leukotriene C4 [extracellular] + HCO3- [extracellular] | several | - | SLC7A9 or SLCO1A2 or SLCO1B3 | 14579113 Closed in the default model.
MAR06732 | dopamine [cytosol] <-> dopamine [extracellular] | several | - | SLC22A2 or SLC22A3 or SLC29A4 or SLC22A1 | 12883891
MAR01908 | dopamine [extracellular] + HCO3- [cytosol] + S-glutathionyl-2-4-dinitrobenzene [cytosol] -> dopamine [cytosol] + HCO3- [extracellular] + S-glutathionyl-2-4-dinitrobenzene [extracellular] | several | - | SLC7A9 or SLCO1A2 or SLCO1B3 | 14579113 Closed in the default model.
MAR07636 | 2 ATP [cytosol] + 3 dopamine [cytosol] + 2 H2O [cytosol] -> 2 ADP [cytosol] + 3 dopamine [extracellular] + 2 H+ [cytosol] + 2 Pi [cytosol] | several | - | SLC18A1 or SLC18A2 | - Closed in the default model.
MAR01909 | dopamine [extracellular] + HCO3- [cytosol] + S-glutathionyl-ethacrynic acid [cytosol] -> dopamine [cytosol] + HCO3- [extracellular] + S-glutathionyl-ethacrynic acid [extracellular] | several | - | SLC7A9 or SLCO1A2 or SLCO1B3 | 14579113 Closed in the default model.
Secretion of Dopamine via Secretory Vesicle (ATP Driven) | ATP [cytosol] + dopamine [cytosol] + H2O [cytosol] -> ADP [cytosol] + dopamine [extracellular] + H+ [cytosol] + Pi [cytosol] | several | 2.1.1.6 | SLC18A1 or SLC18A2 | 12827358, 15383652 Closed in the default model.
MAR06217 | dopamine [extracellular] + GSH [cytosol] + HCO3- [cytosol] -> dopamine [cytosol] + GSH [extracellular] + HCO3- [extracellular] | several | - | SLCO1A2 and SLCO1B3 | 14579113 Closed in the default model.
MAR06733 | dopamine [extracellular] + 2 Na+ [extracellular] -> dopamine [cytosol] + 2 Na+ [cytosol] | several | - | SLC6A2 or SLC6A3 | - Closed in the default model.
MAR09614 | dopamine [extracellular] + Na+ [extracellular] -> dopamine [cytosol] + Na+ [cytosol] | several | - | SLC6A3 | - Closed in the default model.
Dopa Transport by Ent4 | dopamine [extracellular] + H+ [extracellular] -> dopamine [cytosol] + H+ [cytosol] | several | - | SLC29A4 | - Closed in the default model.
MAR04433 | glutathionyl-leukotriene C4 [cytosol] + HCO3- [cytosol] + histamine [extracellular] -> glutathionyl-leukotriene C4 [extracellular] + HCO3- [extracellular] + histamine [cytosol] | several | - | SLCO1A2 and SLCO1B3 | 14579113 Closed in the default model.
MAR04999 | histamine [cytosol] -> histamine [extracellular] | several | - | SLC22A2 or SLC22A3 or SLC22A1 | 12883891 Closed in the default model.
MAR04434 | HCO3- [cytosol] + histamine [extracellular] + S-glutathionyl-2-4-dinitrobenzene [cytosol] -> HCO3- [extracellular] + histamine [cytosol] + S-glutathionyl-2-4-dinitrobenzene [extracellular] | several | - | SLCO1A2 and SLCO1B3 | 14579113 Closed in the default model.
MAR07633 | 2 ATP [cytosol] + 2 H2O [cytosol] + 3 histamine [cytosol] -> 2 ADP [cytosol] + 2 H+ [cytosol] + 3 histamine [extracellular] + 2 Pi [cytosol] | several | - | SLC18A1 or SLC18A2 | -
MAR04435 | HCO3- [cytosol] + histamine [extracellular] + S-glutathionyl-ethacrynic acid [cytosol] -> HCO3- [extracellular] + histamine [cytosol] + S-glutathionyl-ethacrynic acid [extracellular] | several | - | SLCO1A2 and SLCO1B3 | 14579113 Closed in the default model.
Histamine Secretion via Secretory Vesicle (ATP Driven) | ATP [cytosol] + H2O [cytosol] + histamine [cytosol] -> ADP [cytosol] + H+ [cytosol] + histamine [extracellular] + Pi [cytosol] | several | 2.7.1.1 | SLC18A1 or SLC18A2 | 12827358, 15383652 Closed in the default model.
MAR04436 | GSH [cytosol] + HCO3- [cytosol] + histamine [extracellular] -> GSH [extracellular] + HCO3- [extracellular] + histamine [cytosol] | several | - | SLCO1A2 and SLCO1B3 | 14579113 Closed in the default model.
S-Adenosyl-L-Methionine:Histamine N-Tele-Methyltransferase, Extracellular | histamine + SAM -> H+ + SAH + N-methylhistamine | extracellular | - | HNMT | 12358773
MAR04946 | 2 HCO3- [cytosol] + sulfate [extracellular] -> 2 HCO3- [extracellular] + sulfate [cytosol] | several | - | SLC26A3 or SLC26A8 or SLC26A1 or SLC26A7 or SLC26A2 or SLC26A9 or SLC26A11 | 12759755 Closed in the default model.
MAR01913 | 2 ATP [cytosol] + 2 H2O [cytosol] + sulfate [cytosol] -> 2 ADP [cytosol] + 2 H+ [cytosol] + 2 Pi [cytosol] + sulfate [extracellular] | several | - | - | 15297262 Closed in the default model.
MAR07699 | 2 Na+ [extracellular] + sulfate [extracellular] -> 2 Na+ [cytosol] + sulfate [cytosol] | several | - | SLC13A1 or SLC13A4 | - Closed in the default model.
MAR06530 | chloride [extracellular] + 2 sulfate [cytosol] -> chloride [cytosol] + 2 sulfate [extracellular] | several | - | SLC26A6 | -
MAR07700 | 3 Na+ [extracellular] + sulfate [extracellular] -> 3 Na+ [cytosol] + sulfate [cytosol] | several | - | SLC13A1 | - Closed in the default model.
MAR07770 | sulfate [cytosol] <-> sulfate [lysosome] | several | - | - | -
Active Transport | ATP [cytosol] + H2O [cytosol] + sulfate [cytosol] -> ADP [cytosol] + H+ [cytosol] + Pi [cytosol] + sulfate [extracellular] | several | 4.1.3.6 | - | 15297262 Closed in the default model.
MAR08736 | oxalate [cytosol] + 2 sulfate [extracellular] -> oxalate [extracellular] + 2 sulfate [cytosol] | several | - | SLC26A6 | -
MAR07902 | 2 HCO3- [cytosol] + oxalate [extracellular] -> 2 HCO3- [extracellular] + oxalate [cytosol] | several | - | SLC26A3 or SLC26A1 or SLC26A2 | -
MAR06531 | 2 chloride [extracellular] + oxalate [cytosol] -> 2 chloride [cytosol] + oxalate [extracellular] | several | - | SLC26A6 | -
MAR06331 | oxalate [cytosol] + Pi [mitochondria] -> oxalate [mitochondria] + Pi [cytosol] | several | - | SLC25A10 | 14598172, 10585886, 4424886, 4441366, 5099217, 8329439 Closed in the default model.
MAR06288 | citrate [cytosol] + H+ [cytosol] + oxalate [mitochondria] -> citrate [mitochondria] + H+ [mitochondria] + oxalate [cytosol] | several | - | SLC25A1 | 14598172 Closed in the default model.
MAR04964 | citrate [mitochondria] + H+ [mitochondria] + malate [cytosol] -> citrate [cytosol] + H+ [cytosol] + malate [mitochondria] | several | - | SLC25A1 | 14598172, 18406340, 8132483, 16919238, 17173541 Closed in the default model.
MAR04972 | citrate [cytosol] + isocitrate [mitochondria] -> citrate [mitochondria] + isocitrate [cytosol] | several | - | SLC25A1 | 14598172 Closed in the default model.
MAR04971 | citrate [mitochondria] + PEP [cytosol] -> citrate [cytosol] + PEP [mitochondria] | several | - | SLC25A1 | 14598172 Closed in the default model.
MAR06286 | AKG [mitochondria] + citrate [cytosol] + H+ [cytosol] -> AKG [cytosol] + citrate [mitochondria] + H+ [mitochondria] | several | - | SLC25A1 | 14598172 Closed in the default model.
MAR04851 | AKG [cytosol] + succinate [mitochondria] -> AKG [mitochondria] + succinate [cytosol] | several | - | SLC25A10 | 14598172, 17173541, 18406340, 10585886, 4424886, 4441366, 5099217, 8329439 Closed in the default model.
MAR04852 | AKG [cytosol] + malate [mitochondria] <-> AKG [mitochondria] + malate [cytosol] | several | - | SLC25A11 | 14598172, 17173541, 18406340, 10585886, 4424886, 4441366, 5099217, 8329439
MAR06289 | AKG [mitochondria] + H+ [cytosol] + isocitrate [cytosol] -> AKG [cytosol] + H+ [mitochondria] + isocitrate [mitochondria] | several | - | SLC25A1 | 14598172 Closed in the default model.
MAR06330 | AKG [cytosol] + Pi [mitochondria] -> AKG [mitochondria] + Pi [cytosol] | several | - | SLC25A10 | 14598172, 10585886, 4424886, 4441366, 5099217, 8329439 Closed in the default model.
MAR06293 | AKG [mitochondria] + cis-aconitate [cytosol] + H+ [cytosol] -> AKG [cytosol] + cis-aconitate [mitochondria] + H+ [mitochondria] | several | - | SLC25A1 | 14598172 Closed in the default model.
MAR00713 | AKG [cytosol] + isocitrate [peroxisome] -> AKG [peroxisome] + isocitrate [cytosol] | several | - | HIF1A | 16919238, 14598172, 18406340, 8132483, 16919238, 17173541
MAR07797 | AKG [cytosol] <-> AKG [peroxisome] | several | - | - | -
MAR06290 | H+ [cytosol] + isocitrate [cytosol] + succinate [mitochondria] -> H+ [mitochondria] + isocitrate [mitochondria] + succinate [cytosol] | several | - | SLC25A1 | 14598172 Closed in the default model.
MAR06277 | cis-aconitate [cytosol] + isocitrate [mitochondria] -> cis-aconitate [mitochondria] + isocitrate [cytosol] | several | - | SLC25A1 | 14598172 Closed in the default model.
MAR06298 | cis-aconitate [mitochondria] + PEP [cytosol] -> cis-aconitate [cytosol] + PEP [mitochondria] | several | - | SLC25A1 | 14598172 Closed in the default model.
MAR06276 | cis-aconitate [cytosol] + citrate [mitochondria] -> cis-aconitate [mitochondria] + citrate [cytosol] | several | - | SLC25A1 | 14598172 Closed in the default model.
Mitochondrial Carrier (Mc) Tcdb:2.A.29.7.2 | AKG [cytosol] + cis-aconitate [mitochondria] -> AKG [mitochondria] + cis-aconitate [cytosol] | several | - | SLC25A1 | 14598172, 16919238, 17173541, 18406340, 8132483 Closed in the default model.
MAR06294 | cis-aconitate [cytosol] + H+ [cytosol] + succinate [mitochondria] -> cis-aconitate [mitochondria] + H+ [mitochondria] + succinate [cytosol] | several | - | SLC25A1 | 14598172 Closed in the default model.
Mitochondrial Carrier (Mc) Tcdb:2.A.29.7.2 | cis-aconitate [mitochondria] + succinate [cytosol] -> cis-aconitate [cytosol] + succinate [mitochondria] | several | - | SLC25A1 | 14598172, 16919238, 17173541, 18406340, 8132483 Closed in the default model.
MAR06295 | cis-aconitate [cytosol] + H+ [cytosol] + malate [mitochondria] -> cis-aconitate [mitochondria] + H+ [mitochondria] + malate [cytosol] | several | - | SLC25A1 | 14598172 Closed in the default model.
Mitochondrial Carrier (Mc) Tcdb:2.A.29.7.2 | cis-aconitate [mitochondria] + malate [cytosol] -> cis-aconitate [cytosol] + malate [mitochondria] | several | - | SLC25A1 | 14598172, 16919238, 17173541, 18406340, 8132483 Closed in the default model.
MAR06296 | cis-aconitate [cytosol] + H+ [cytosol] + oxalate [mitochondria] -> cis-aconitate [mitochondria] + H+ [mitochondria] + oxalate [cytosol] | several | - | SLC25A1 | 14598172 Closed in the default model.
Mitochondrial Carrier (Mc) Tcdb:2.A.29.7.2 | cis-aconitate [mitochondria] + oxalate [cytosol] -> cis-aconitate [cytosol] + oxalate [mitochondria] | several | - | SLC25A1 | 14598172, 16919238, 17173541, 18406340, 8132483 Closed in the default model.
Transport of Cis-Aconitate, Extracellular | cis-aconitate [cytosol] + 3 Na+ [cytosol] -> 3 Na+ [extracellular] + cis-aconitate [extracellular] | several | - | - | - Closed in the default model.
MAR06292 | H+ [cytosol] + isocitrate [cytosol] + oxalate [mitochondria] -> H+ [mitochondria] + isocitrate [mitochondria] + oxalate [cytosol] | several | - | SLC25A1 | 14598172 Closed in the default model.
MAR06297 | isocitrate [mitochondria] + PEP [cytosol] -> isocitrate [cytosol] + PEP [mitochondria] | several | - | SLC25A1 | 14598172 Closed in the default model.
MAR06291 | H+ [cytosol] + isocitrate [cytosol] + malate [mitochondria] -> H+ [mitochondria] + isocitrate [mitochondria] + malate [cytosol] | several | - | SLC25A1 | 14598172 Closed in the default model.
Mitochondrial Carrier (Mc) Tcdb:2.A.29.7.2 | isocitrate [mitochondria] + malate [cytosol] -> isocitrate [cytosol] + malate [mitochondria] | several | - | SLC25A1 | 14598172, 16919238, 17173541, 18406340, 8132483 Closed in the default model.
MAR06986 | isocitrate [cytosol] <-> isocitrate [peroxisome] | several | - | - | -
Transport of Isocitrate | isocitrate [extracellular] <-> isocitrate [cytosol] | several | - | - | -
MAR03949 | malate [mitochondria] + OAA [cytosol] -> malate [cytosol] + OAA [mitochondria] | several | - | - | - Closed in the default model.
MAR04855 | fumarate [cytosol] + malate [mitochondria] <-> fumarate [mitochondria] + malate [cytosol] | several | - | SLC25A11 | 14598172, 17173541, 18406340, 10585886, 4424886, 4441366, 5099217, 8329439
MAR04865 | malate [cytosol] + Pi [mitochondria] -> malate [mitochondria] + Pi [cytosol] | several | - | SLC25A10 | 14598172, 10585886, 4424886, 4441366, 5099217, 8329439 Closed in the default model.
Citrate Transport, Mitochondrial | citrate [cytosol] + malate [mitochondria] -> citrate [mitochondria] + malate [cytosol] | several | 4.2.1.56 | SLC25A1 | 14598172 Closed in the default model.
MAR04957 | citrate [mitochondria] -> citrate [cytosol] | several | - | - | - Closed in the default model.
MAR06287 | citrate [cytosol] + H+ [cytosol] + succinate [mitochondria] -> citrate [mitochondria] + H+ [mitochondria] + succinate [cytosol] | several | - | SLC25A1 | 14598172 Closed in the default model.
Mitochondrial Carrier (Mc) Tcdb:2.A.29.7.2 | citrate [cytosol] + succinate [mitochondria] <-> citrate [mitochondria] + succinate [cytosol] | several | - | SLC25A1 | 14598172, 16919238, 17173541, 18406340, 8132483
Mitochondrial Carrier (Mc) Tcdb:2.A.29.7.2 | AKG [cytosol] + citrate [mitochondria] -> AKG [mitochondria] + citrate [cytosol] | several | - | SLC25A1 | 14598172, 16919238, 17173541, 18406340, 8132483 Closed in the default model.
Mitochondrial Carrier (Mc) Tcdb:2.A.29.7.2 | citrate [mitochondria] + oxalate [cytosol] -> citrate [cytosol] + oxalate [mitochondria] | several | - | SLC25A1 | 14598172, 16919238, 17173541, 18406340, 8132483 Closed in the default model.
MAR04862 | Pi [mitochondria] + succinate [cytosol] -> Pi [cytosol] + succinate [mitochondria] | several | - | SLC25A10 | 14598172, 10585886, 4424886, 4441366, 5099217, 8329439 Closed in the default model.
MAR04854 | fumarate [cytosol] + succinate [mitochondria] -> fumarate [mitochondria] + succinate [cytosol] | several | - | SLC25A10 | 14598172, 17173541, 18406340, 10585886, 4424886, 4441366, 5099217, 8329439 Closed in the default model.
MAR04863 | succinate [cytosol] + sulfate [mitochondria] -> succinate [mitochondria] + sulfate [cytosol] | several | - | SLC25A10 | 14598172, 10585886, 4424886, 4441366, 5099217, 8329439 Closed in the default model.
MAR04864 | succinate [cytosol] + sulfite [mitochondria] <-> succinate [mitochondria] + sulfite [cytosol] | several | - | SLC25A10 | 14598172, 10585886, 4424886, 4441366, 5099217, 8329439
MAR03951 | Na+ [cytosol] + sulfite [cytosol] <-> Na+ [extracellular] + sulfite [extracellular] | several | - | - | -
Transport of Methylmalonate, Antiport with Sulphite | methylmalonate [cytosol] + sulfite [extracellular] -> sulfite [cytosol] + methylmalonate [extracellular] | several | - | - | 18213522 Closed in the default model.
Transport of Methylmalonate, Antiport with Thio-Sulphate | methylmalonate [cytosol] + thiosulfate [extracellular] <-> thiosulfate [cytosol] + methylmalonate [extracellular] | several | - | - | 18213522
Transport of Methylmalonate, Antiport with Phsophate | methylmalonate [cytosol] + Pi [extracellular] <-> Pi [cytosol] + methylmalonate [extracellular] | several | - | - | 18213522
MAR04184 | 2 ferricytochrome C [mitochondria] + H2O [cytosol] + sulfite [cytosol] -> 2 ferrocytochrome C [mitochondria] + 2 H+ [cytosol] + sulfate [cytosol] | several | 1.8.2.1 | SUOX | 17459792 Closed in the default model.
Transport of 5-Hydroxyindoleacetate | sulfate [cytosol] + 5-hydroxyindoleacetate [extracellular] <-> 5-hydroxyindoleacetate [cytosol] + sulfate [extracellular] | several | - | SLC4A1 | -
MAR09590 | 2 H+ [extracellular] + sulfate [extracellular] -> 2 H+ [cytosol] + sulfate [cytosol] | several | - | SLC26A1 or SLC26A2 | - Closed in the default model.
Transport of Quinolinic Acid | sulfate [cytosol] + quinolinate [extracellular] <-> quinolinate [cytosol] + sulfate [extracellular] | several | - | SLC22A6 | -
Transport of Methylmalonate, Antiport with Sulphate | methylmalonate [cytosol] + sulfate [extracellular] -> sulfate [cytosol] + methylmalonate [extracellular] | several | - | - | 18213522 Closed in the default model.
MAR06987 | succinate [cytosol] <-> succinate [peroxisome] | several | - | - | -
Mitochondrial Carrier (Mc) Tcdb:2.A.29.7.2 | isocitrate [mitochondria] + succinate [cytosol] -> isocitrate [cytosol] + succinate [mitochondria] | several | - | SLC25A1 | 14598172, 16919238, 17173541, 18406340, 8132483 Closed in the default model.
MAR04867 | malate [cytosol] + sulfate [mitochondria] -> malate [mitochondria] + sulfate [cytosol] | several | - | SLC25A10 | 14598172, 10585886, 4424886, 4441366, 5099217, 8329439 Closed in the default model.
MAR04868 | malate [cytosol] + sulfite [mitochondria] -> malate [mitochondria] + sulfite [cytosol] | several | - | SLC25A10 | 14598172, 10585886, 4424886, 4441366, 5099217, 8329439 Closed in the default model.
MAR06522 | malate [cytosol] + thiosulfate [mitochondria] -> malate [mitochondria] + thiosulfate [cytosol] | several | - | SLC25A10 | - Closed in the default model.
Transport Reaction for Malate | malate [peroxisome] <-> malate [cytosol] | several | - | - | 17173541
Transport of L-Malate | malate [extracellular] <-> malate [cytosol] | several | - | - | -
Mitochondrial Carrier (Mc) Tcdb:2.A.29.7.2 | AKG [cytosol] + isocitrate [mitochondria] -> AKG [mitochondria] + isocitrate [cytosol] | several | - | SLC25A1 | 14598172, 16919238, 17173541, 18406340, 8132483 Closed in the default model.
Mitochondrial Carrier (Mc) Tcdb:2.A.29.7.2 | isocitrate [mitochondria] + oxalate [cytosol] -> isocitrate [cytosol] + oxalate [mitochondria] | several | - | SLC25A1 | 14598172, 16919238, 17173541, 18406340, 8132483 Closed in the default model.
MAR05432 | HCO3- [cytosol] + Na+ [cytosol] -> HCO3- [extracellular] + Na+ [extracellular] | several | - | SLC4A7 | -
MAR05448 | HCO3- [cytosol] + 2 Na+ [cytosol] -> HCO3- [extracellular] + 2 Na+ [extracellular] | several | - | SLC4A4 or SLC4A5 | 14722772 Closed in the default model.
MAR06062 | glycolithocholate [extracellular] + GSH [cytosol] + HCO3- [cytosol] -> glycolithocholate [cytosol] + GSH [extracellular] + HCO3- [extracellular] | several | - | SLCO1A2 and SLCO1B3 | 11076394, 11076396, 14579113 Closed in the default model.
MAR06065 | glycoursodeoxycholate [extracellular] + GSH [cytosol] + HCO3- [cytosol] -> glycoursodeoxycholate [cytosol] + GSH [extracellular] + HCO3- [extracellular] | several | - | SLCO1A2 and SLCO1B3 | 11076394, 11076396, 14579113 Closed in the default model.
MAR06069 | HCO3- [cytosol] + lithocholate [extracellular] + S-glutathionyl-2-4-dinitrobenzene [cytosol] -> HCO3- [extracellular] + lithocholate [cytosol] + S-glutathionyl-2-4-dinitrobenzene [extracellular] | several | - | SLCO1A2 and SLCO1B3 | 11076394, 11076396, 14579113 Closed in the default model.
Transport of Lithocholate, Active Transport | ATP [cytosol] + H2O [cytosol] + lithocholate [cytosol] -> ADP [cytosol] + H+ [cytosol] + lithocholate [extracellular] + Pi [cytosol] | several | 6.3.2.11 | ABCB11 or ABCC3 or ABCC11 | 19498215
MAR06070 | HCO3- [cytosol] + lithocholate [extracellular] + S-glutathionyl-ethacrynic acid [cytosol] -> HCO3- [extracellular] + lithocholate [cytosol] + S-glutathionyl-ethacrynic acid [extracellular] | several | - | SLCO1A2 and SLCO1B3 | 11076394, 11076396, 14579113 Closed in the default model.
Transport of Lithocholate, Sodium Symport | lithocholate [cytosol] + Na+ [cytosol] <-> lithocholate [extracellular] + Na+ [extracellular] | several | - | SLC10A1 | 19498215
MAR06071 | glutathionyl-leukotriene C4 [cytosol] + HCO3- [cytosol] + taurolithocholate [extracellular] -> glutathionyl-leukotriene C4 [extracellular] + HCO3- [extracellular] + taurolithocholate [cytosol] | several | - | SLCO1A2 and SLCO1B3 | 11076394, 11076396, 14579113 Closed in the default model.
Transprot of Taurolithocholate, Peroxisomal | taurolithocholate [cytosol] -> taurolithocholate [peroxisome] | several | - | - | - Closed in the default model.
MAR06072 | HCO3- [cytosol] + S-glutathionyl-2-4-dinitrobenzene [cytosol] + taurolithocholate [extracellular] -> HCO3- [extracellular] + S-glutathionyl-2-4-dinitrobenzene [extracellular] + taurolithocholate [cytosol] | several | - | SLCO1A2 and SLCO1B3 | 11076394, 11076396, 14579113 Closed in the default model.
MAR06073 | HCO3- [cytosol] + S-glutathionyl-ethacrynic acid [cytosol] + taurolithocholate [extracellular] -> HCO3- [extracellular] + S-glutathionyl-ethacrynic acid [extracellular] + taurolithocholate [cytosol] | several | - | SLCO1A2 and SLCO1B3 | 11076394, 11076396, 14579113 Closed in the default model.
MAR06075 | glycolithocholate [extracellular] + HCO3- [cytosol] + S-glutathionyl-2-4-dinitrobenzene [cytosol] -> glycolithocholate [cytosol] + HCO3- [extracellular] + S-glutathionyl-2-4-dinitrobenzene [extracellular] | several | - | SLCO1A2 and SLCO1B3 | 11076394, 11076396, 14579113 Closed in the default model.
MAR06076 | glycolithocholate [extracellular] + HCO3- [cytosol] + S-glutathionyl-ethacrynic acid [cytosol] -> glycolithocholate [cytosol] + HCO3- [extracellular] + S-glutathionyl-ethacrynic acid [extracellular] | several | - | SLCO1A2 and SLCO1B3 | 11076394, 11076396, 14579113 Closed in the default model.
MAR06077 | glutathionyl-leukotriene C4 [cytosol] + HCO3- [cytosol] + ursodeoxycholate [extracellular] -> glutathionyl-leukotriene C4 [extracellular] + HCO3- [extracellular] + ursodeoxycholate [cytosol] | several | - | SLCO1A2 and SLCO1B3 | 11076394, 11076396, 14579113 Closed in the default model.
Transport of Bile Acid, Ursodeoxycholate, Active Transport | ATP [cytosol] + H2O [cytosol] + ursodeoxycholate [cytosol] -> ADP [cytosol] + H+ [cytosol] + Pi [cytosol] + ursodeoxycholate [extracellular] | several | - | ABCC2 or ABCB11 or ABCC3 or ABCC4 | 19498215 Closed in the default model.
MAR06078 | HCO3- [cytosol] + S-glutathionyl-2-4-dinitrobenzene [cytosol] + ursodeoxycholate [extracellular] -> HCO3- [extracellular] + S-glutathionyl-2-4-dinitrobenzene [extracellular] + ursodeoxycholate [cytosol] | several | - | SLCO1A2 and SLCO1B3 | 11076394, 11076396, 14579113 Closed in the default model.
MAR06079 | HCO3- [cytosol] + S-glutathionyl-ethacrynic acid [cytosol] + ursodeoxycholate [extracellular] -> HCO3- [extracellular] + S-glutathionyl-ethacrynic acid [extracellular] + ursodeoxycholate [cytosol] | several | - | SLCO1A2 and SLCO1B3 | 11076394, 11076396, 14579113 Closed in the default model.
Ursodeoxycholic acid transport via bicarbonate countertransport | HCO3- [cytosol] + ursodeoxycholate [extracellular] -> HCO3- [extracellular] + ursodeoxycholate [cytosol] | several | - | SLCO1B3 or SLCO1B1 or SLC51A or SLC51B | 25210150, 26579438 Closed in the default model.
Ursodeoxycholic acid transport via sodium cotransport | 2 Na+ [extracellular] + ursodeoxycholate [extracellular] -> 2 Na+ [cytosol] + ursodeoxycholate [cytosol] | several | - | SLC10A1 or SLC10A2 | 25210150, 26579438 Closed in the default model.
MAR06080 | glutathionyl-leukotriene C4 [cytosol] + HCO3- [cytosol] + tauroursodeoxycholate [extracellular] -> glutathionyl-leukotriene C4 [extracellular] + HCO3- [extracellular] + tauroursodeoxycholate [cytosol] | several | - | SLCO1A2 and SLCO1B3 | 11076394, 11076396, 14579113 Closed in the default model.
MAR06081 | HCO3- [cytosol] + S-glutathionyl-2-4-dinitrobenzene [cytosol] + tauroursodeoxycholate [extracellular] -> HCO3- [extracellular] + S-glutathionyl-2-4-dinitrobenzene [extracellular] + tauroursodeoxycholate [cytosol] | several | - | SLCO1A2 and SLCO1B3 | 11076394, 11076396, 14579113 Closed in the default model.
MAR06082 | HCO3- [cytosol] + S-glutathionyl-ethacrynic acid [cytosol] + tauroursodeoxycholate [extracellular] -> HCO3- [extracellular] + S-glutathionyl-ethacrynic acid [extracellular] + tauroursodeoxycholate [cytosol] | several | - | SLCO1A2 and SLCO1B3 | 11076394, 11076396, 14579113 Closed in the default model.
MAR06084 | glycoursodeoxycholate [extracellular] + HCO3- [cytosol] + S-glutathionyl-2-4-dinitrobenzene [cytosol] -> glycoursodeoxycholate [cytosol] + HCO3- [extracellular] + S-glutathionyl-2-4-dinitrobenzene [extracellular] | several | - | SLCO1A2 and SLCO1B3 | 11076394, 11076396, 14579113 Closed in the default model.
MAR06085 | glycoursodeoxycholate [extracellular] + HCO3- [cytosol] + S-glutathionyl-ethacrynic acid [cytosol] -> glycoursodeoxycholate [cytosol] + HCO3- [extracellular] + S-glutathionyl-ethacrynic acid [extracellular] | several | - | SLCO1A2 and SLCO1B3 | 11076394, 11076396, 14579113 Closed in the default model.
MAR06086 | glutathionyl-leukotriene C4 [cytosol] + HCO3- [cytosol] + sulfoglycolithocholate [extracellular] -> glutathionyl-leukotriene C4 [extracellular] + HCO3- [extracellular] + sulfoglycolithocholate [cytosol] | several | - | SLCO1A2 and SLCO1B3 | 11076394, 11076396, 14579113 Closed in the default model.
MAR06087 | HCO3- [cytosol] + S-glutathionyl-2-4-dinitrobenzene [cytosol] + sulfoglycolithocholate [extracellular] -> HCO3- [extracellular] + S-glutathionyl-2-4-dinitrobenzene [extracellular] + sulfoglycolithocholate [cytosol] | several | - | SLCO1A2 and SLCO1B3 | 11076394, 11076396, 14579113 Closed in the default model.
MAR06088 | HCO3- [cytosol] + S-glutathionyl-ethacrynic acid [cytosol] + sulfoglycolithocholate [extracellular] -> HCO3- [extracellular] + S-glutathionyl-ethacrynic acid [extracellular] + sulfoglycolithocholate [cytosol] | several | - | SLCO1A2 and SLCO1B3 | 11076394, 11076396, 14579113 Closed in the default model.
MAR06089 | glutathionyl-leukotriene C4 [cytosol] + HCO3- [cytosol] + sulfotaurolithocholate [extracellular] -> glutathionyl-leukotriene C4 [extracellular] + HCO3- [extracellular] + sulfotaurolithocholate [cytosol] | several | - | SLCO1A2 and SLCO1B3 | 11076394, 11076396, 14579113 Closed in the default model.
MAR06392 | ATP [cytosol] + H2O [cytosol] + sulfotaurolithocholate [cytosol] -> ADP [cytosol] + H+ [cytosol] + Pi [cytosol] + sulfotaurolithocholate [extracellular] | several | - | ABCC1 | 17404808 Closed in the default model.
MAR06090 | HCO3- [cytosol] + S-glutathionyl-2-4-dinitrobenzene [cytosol] + sulfotaurolithocholate [extracellular] -> HCO3- [extracellular] + S-glutathionyl-2-4-dinitrobenzene [extracellular] + sulfotaurolithocholate [cytosol] | several | - | SLCO1A2 and SLCO1B3 | 11076394, 11076396, 14579113 Closed in the default model.
MAR06091 | HCO3- [cytosol] + S-glutathionyl-ethacrynic acid [cytosol] + sulfotaurolithocholate [extracellular] -> HCO3- [extracellular] + S-glutathionyl-ethacrynic acid [extracellular] + sulfotaurolithocholate [cytosol] | several | - | SLCO1A2 and SLCO1B3 | 11076394, 11076396, 14579113 Closed in the default model.
MAR09621 | Na+ [extracellular] + sulfotaurolithocholate [extracellular] -> Na+ [cytosol] + sulfotaurolithocholate [cytosol] | several | - | SLC10A6 | - Closed in the default model.
MAR06092 | glutathionyl-leukotriene C4 [cytosol] + HCO3- [cytosol] + sulfochenodeoxycholate [extracellular] -> glutathionyl-leukotriene C4 [extracellular] + HCO3- [extracellular] + sulfochenodeoxycholate [cytosol] | several | - | SLCO1A2 and SLCO1B3 | 11076394, 11076396, 14579113 Closed in the default model.
Transport of Bile Acid, Sulfochenodeoxycholate, Active Transport | ATP [cytosol] + H2O [cytosol] + sulfochenodeoxycholate [cytosol] -> ADP [cytosol] + H+ [cytosol] + Pi [cytosol] + sulfochenodeoxycholate [extracellular] | several | - | ABCC2 or ABCC3 or ABCG2 or ABCC4 | 19498215 Closed in the default model.
MAR05439 | 2 Na+ [extracellular] + sulfochenodeoxycholate [extracellular] -> 2 Na+ [cytosol] + sulfochenodeoxycholate [cytosol] | several | - | SLC10A1 or SLC10A2 | 11076396, 11819755, 17404808, 6384004 Closed in the default model.
MAR06093 | HCO3- [cytosol] + S-glutathionyl-2-4-dinitrobenzene [cytosol] + sulfochenodeoxycholate [extracellular] -> HCO3- [extracellular] + S-glutathionyl-2-4-dinitrobenzene [extracellular] + sulfochenodeoxycholate [cytosol] | several | - | SLCO1A2 and SLCO1B3 | 11076394, 11076396, 14579113 Closed in the default model.
Chenodeoxycholic acid 3-sulfate transport via bicarbonate countertransport | HCO3- [cytosol] + sulfochenodeoxycholate [extracellular] -> HCO3- [extracellular] + sulfochenodeoxycholate [cytosol] | several | - | SLCO1B3 or SLCO1B1 | 19131563 Closed in the default model.
MAR06096 | HCO3- [cytosol] + thyroxine [extracellular] -> HCO3- [extracellular] + thyroxine [cytosol] | several | - | SLCO1A2 or SLCO4A1 or SLCO1B1 or SLCO1C1 | - Closed in the default model.
MAR06055 | thyroxine [cytosol] -> thyroxine [extracellular] | several | - | SLCO4A1 or SLCO1B1 or SLCO1C1 or SLC16A2 or SLCO3A1 | 12883891, 12856180, 11023036, 1554704, 18021224, 4553030, 793184, 8725559, 8781017, 12739169 Closed in the default model.
MAR06111 | glutathionyl-leukotriene C4 [cytosol] + HCO3- [cytosol] + thyroxine [extracellular] -> glutathionyl-leukotriene C4 [extracellular] + HCO3- [extracellular] + thyroxine [cytosol] | several | - | SLCO1A2 and SLCO1B3 | 14579113, 11076396 Closed in the default model.
MAR06112 | HCO3- [cytosol] + S-glutathionyl-2-4-dinitrobenzene [cytosol] + thyroxine [extracellular] -> HCO3- [extracellular] + S-glutathionyl-2-4-dinitrobenzene [extracellular] + thyroxine [cytosol] | several | - | SLCO1A2 and SLCO1B3 | 14579113, 11076396 Closed in the default model.
MAR06113 | HCO3- [cytosol] + S-glutathionyl-ethacrynic acid [cytosol] + thyroxine [extracellular] -> HCO3- [extracellular] + S-glutathionyl-ethacrynic acid [extracellular] + thyroxine [cytosol] | several | - | SLCO1A2 and SLCO1B3 | 14579113, 11076396 Closed in the default model.
MAR06098 | HCO3- [cytosol] + triiodothyronine [extracellular] -> HCO3- [extracellular] + triiodothyronine [cytosol] | several | - | SLCO1A2 or SLCO4A1 or SLCO1B3 or SLCO1B1 or SLCO1C1 | - Closed in the default model.
MAR06056 | triiodothyronine [cytosol] -> triiodothyronine [extracellular] | several | - | SLC16A2 | 12883891, 12856180, 11023036, 1554704, 18021224, 4553030, 793184, 8725559, 8781017, 12739169 Closed in the default model.
MAR06114 | glutathionyl-leukotriene C4 [cytosol] + HCO3- [cytosol] + triiodothyronine [extracellular] -> glutathionyl-leukotriene C4 [extracellular] + HCO3- [extracellular] + triiodothyronine [cytosol] | several | - | SLCO1A2 and SLCO1B3 | 14579113, 11076396 Closed in the default model.
MAR06797 | triiodothyronine [cytosol] -> triiodothyronine [endoplasmic reticulum] | several | - | - | - Closed in the default model.
MAR06115 | HCO3- [cytosol] + S-glutathionyl-2-4-dinitrobenzene [cytosol] + triiodothyronine [extracellular] -> HCO3- [extracellular] + S-glutathionyl-2-4-dinitrobenzene [extracellular] + triiodothyronine [cytosol] | several | - | SLCO1A2 and SLCO1B3 | 14579113, 11076396 Closed in the default model.
MAR06116 | HCO3- [cytosol] + S-glutathionyl-ethacrynic acid [cytosol] + triiodothyronine [extracellular] -> HCO3- [extracellular] + S-glutathionyl-ethacrynic acid [extracellular] + triiodothyronine [cytosol] | several | - | SLCO1A2 and SLCO1B3 | 14579113, 11076396 Closed in the default model.
MAR06100 | GSH [cytosol] + HCO3- [cytosol] + reverse triiodthyronine [extracellular] -> GSH [extracellular] + HCO3- [extracellular] + reverse triiodthyronine [cytosol] | several | - | SLCO1A2 and SLCO1B3 | 11076394, 11076396, 14579113 Closed in the default model.
MAR06257 | reverse triiodthyronine [cytosol] <-> reverse triiodthyronine [extracellular] | several | - | SLCO4A1 or SLCO1B1 or SLCO1C1 | 12883891, 12856180, 11023036, 1554704, 18021224, 4553030, 793184, 8725559, 8781017, 12739169
MAR06117 | glutathionyl-leukotriene C4 [cytosol] + HCO3- [cytosol] + reverse triiodthyronine [extracellular] -> glutathionyl-leukotriene C4 [extracellular] + HCO3- [extracellular] + reverse triiodthyronine [cytosol] | several | - | SLCO1A2 and SLCO1B3 | 14579113, 11076396 Closed in the default model.
MAR06118 | HCO3- [cytosol] + reverse triiodthyronine [extracellular] + S-glutathionyl-2-4-dinitrobenzene [cytosol] -> HCO3- [extracellular] + reverse triiodthyronine [cytosol] + S-glutathionyl-2-4-dinitrobenzene [extracellular] | several | - | SLCO1A2 and SLCO1B3 | 14579113, 11076396 Closed in the default model.
MAR06119 | HCO3- [cytosol] + reverse triiodthyronine [extracellular] + S-glutathionyl-ethacrynic acid [cytosol] -> HCO3- [extracellular] + reverse triiodthyronine [cytosol] + S-glutathionyl-ethacrynic acid [extracellular] | several | - | SLCO1A2 and SLCO1B3 | 14579113, 11076396 Closed in the default model.
MAR06101 | HCO3- [cytosol] + prostaglandin E2 [extracellular] -> HCO3- [extracellular] + prostaglandin E2 [cytosol] | several | - | SLCO1A2 or SLCO4A1 or SLCO2A1 or SLCO3A1 | - Closed in the default model.
MAR08935 | ATP [cytosol] + H2O [cytosol] + prostaglandin E2 [cytosol] -> ADP [cytosol] + H+ [cytosol] + Pi [cytosol] + prostaglandin E2 [extracellular] | several | - | ABCC4 | -
MAR06102 | GSH [cytosol] + HCO3- [cytosol] + prostaglandin E2 [extracellular] -> GSH [extracellular] + HCO3- [extracellular] + prostaglandin E2 [cytosol] | several | - | SLCO1A2 and SLCO1B3 | 11076394, 11076396, 14579113 Closed in the default model.
MAR06120 | glutathionyl-leukotriene C4 [cytosol] + HCO3- [cytosol] + prostaglandin E2 [extracellular] -> glutathionyl-leukotriene C4 [extracellular] + HCO3- [extracellular] + prostaglandin E2 [cytosol] | several | - | SLCO1A2 and SLCO1B3 | 14579113, 11076396 Closed in the default model.
MAR06121 | HCO3- [cytosol] + prostaglandin E2 [extracellular] + S-glutathionyl-2-4-dinitrobenzene [cytosol] -> HCO3- [extracellular] + prostaglandin E2 [cytosol] + S-glutathionyl-2-4-dinitrobenzene [extracellular] | several | - | SLCO1A2 and SLCO1B3 | 14579113, 11076396 Closed in the default model.